ROS detoxification in Acinetobacter sp RUH2624
Subsystem of AGORA2 Acinetobacter sp RUH2624, a genome-scale metabolic model of Acinetobacter sp RUH2624, version 2.01. It holds 3 reactions and 5 genes.

reaction | equation | compartment | EC | gene rule | PMID
Superoxide Dismutase | 2 H+ + 2 superoxide -> Hydrogen peroxide + O2 | cytosol | 1.15.1.1 | HMPREF0014_RS15630 or HMPREF0014_RS19395 | -
hydrogen peroxide reductase (thioredoxin) | Hydrogen peroxide + Reduced thioredoxin -> 2 H2O + Oxidized thioredoxin | cytosol | 1.11.1.7 | HMPREF0014_RS18530 or HMPREF0014_RS22200 | -
Hydrogen-Peroxide:Hydrogen-Peroxide Oxidoreductase Ec:1.11.1.6 | 2 Hydrogen peroxide -> 2 H2O + O2 | cytosol | 1.11.1.6 | HMPREF0014_RS12025 | -